Melatonin biosynthesis, plants, tryptophan => serotonin => melatonin in an organism or community that the file does not name
Subsystem of kegg_model (ArnaudBelcour/kegg2bipartitegraph), a genome-scale metabolic model of an organism or community that the file does not name. It holds 4 reactions and 8 genes.

reaction | equation | compartment | EC | gene rule | PMID
R00685: L-tryptophan decarboxy-lyase | L-Tryptophan → Tryptamine + CO2 | cytosol | - | K01593 or K22433 | -
R12659: tryptamine,NADPH---hemoprotein reductase:oxygen oxidoreductase (5-hydroxylating) | Tryptamine + [Reduced NADPH---hemoprotein reductase] + Oxygen → Serotonin + [Oxidized NADPH---hemoprotein reductase] + H2O | cytosol | - | K24541 | -
R02911: acetyl-CoA:aralkylamine N-acetyltransferase | Acetyl-CoA + Serotonin → CoA + N-Acetylserotonin | cytosol | - | K00669 or K22450 | -
R03130: S-adenosyl-L-homocysteine:N-acetylserotonin O-methyltransferase | S-Adenosyl-L-methionine + N-Acetylserotonin → S-Adenosyl-L-homocysteine + Melatonin | cytosol | - | K00543 or K13066 or K22588 | -

Genes: K01593, K22433, K24541, K00669, K22450, K00543, K13066, K22588